# Phenylalanine, tyrosine and tryptophan biosynthesis - Hydrogenophaga sp. PAMC20947
KEGG pathway hyc00400
Organism: Hydrogenophaga sp. PAMC20947 (Prokaryotes > Bacteria > Betaproteobacteria > Hydrogenophaga)
Projected from a reference pathway through KEGG orthologs, so not all of it need apply to this organism.
Class: Metabolism > Amino acid metabolism

## Shikimate pathway, phosphoenolpyruvate + erythrose-4P => chorismate (module M00022, complete in this genome)
Step 1: Phosphoenolpyruvate + D-Erythrose 4-phosphate => 2-Dehydro-3-deoxy-D-arabino-heptonate 7-phosphate. Phosphoenolpyruvate + D-Erythrose 4-phosphate + H2O <=> 2-Dehydro-3-deoxy-D-arabino-heptonate 7-phosphate + Orthophosphate (R01826, EC 2.5.1.54). Catalysed by 3-deoxy-7-phosphoheptulonate synthase: E5678_17255, E5678_17755, E5678_20545.
Step 2: 2-Dehydro-3-deoxy-D-arabino-heptonate 7-phosphate => 3-Dehydroquinate. 2-Dehydro-3-deoxy-D-arabino-heptonate 7-phosphate <=> 3-Dehydroquinate + Orthophosphate (R03083, EC 4.2.3.4). Catalysed by 3-dehydroquinate synthase: aroB (E5678_12300).
Step 3: 3-Dehydroquinate <=> 3-Dehydroshikimate. 3-Dehydroquinate <=> 3-Dehydroshikimate + H2O (R03084, EC 4.2.1.10). Catalysed by 3-dehydroquinate dehydratase II: aroQ (E5678_02150).
Step 4: 3-Dehydroshikimate <=> Shikimate. Shikimate + NADP+ <=> 3-Dehydroshikimate + NADPH + H+ (R02413, EC 1.1.1.25). Catalysed by shikimate dehydrogenase: aroE (E5678_02155).
Step 5: Shikimate => Shikimate 3-phosphate. ATP + Shikimate <=> ADP + Shikimate 3-phosphate (R02412, EC 2.7.1.71). Catalysed by shikimate kinase: E5678_12305.
Step 6: Shikimate 3-phosphate <=> 5-O-(1-Carboxyvinyl)-3-phosphoshikimate. Phosphoenolpyruvate + Shikimate 3-phosphate <=> Orthophosphate + 5-O-(1-Carboxyvinyl)-3-phosphoshikimate (R03460, EC 2.5.1.19). Catalysed by 3-phosphoshikimate 1-carboxyvinyltransferase: E5678_01785.
Step 7: 5-O-(1-Carboxyvinyl)-3-phosphoshikimate => Chorismate. 5-O-(1-Carboxyvinyl)-3-phosphoshikimate <=> Chorismate + Orthophosphate (R01714, EC 4.2.3.5). Catalysed by chorismate synthase: aroC (E5678_02085).

## Tryptophan biosynthesis, chorismate => tryptophan (module M00023, complete in this genome)
Step 1: Chorismate => Anthranilate. Chorismate + Ammonia <=> Anthranilate + Pyruvate + H2O (R00985, EC 4.1.3.27). Catalysed by anthranilate synthase component I: E5678_15655; anthranilate synthase component II: E5678_15650. Alternatively: Chorismate + L-Glutamine <=> Anthranilate + Pyruvate + L-Glutamate (R00986, EC 4.1.3.27). Catalysed by anthranilate synthase component I: E5678_15655; anthranilate synthase component II: E5678_15650.
Step 2: Anthranilate <=> N-(5-Phospho-D-ribosyl)anthranilate. N-(5-Phospho-D-ribosyl)anthranilate + Diphosphate <=> Anthranilate + 5-Phospho-alpha-D-ribose 1-diphosphate (R01073, EC 2.4.2.18). Catalysed by anthranilate phosphoribosyltransferase: trpD (E5678_15635).
Step 3: N-(5-Phospho-D-ribosyl)anthranilate <=> 1-(2-Carboxyphenylamino)-1-deoxy-D-ribulose 5-phosphate (R03509, EC 5.3.1.24). Catalysed by phosphoribosylanthranilate isomerase: E5678_00990.
Step 4: 1-(2-Carboxyphenylamino)-1-deoxy-D-ribulose 5-phosphate <=> Indoleglycerol phosphate. 1-(2-Carboxyphenylamino)-1-deoxy-D-ribulose 5-phosphate <=> Indoleglycerol phosphate + CO2 + H2O (R03508, EC 4.1.1.48). Catalysed by indole-3-glycerol phosphate synthase: trpC (E5678_15630).
Step 5: Indoleglycerol phosphate <=> L-Tryptophan. L-Serine + Indoleglycerol phosphate <=> L-Tryptophan + D-Glyceraldehyde 3-phosphate + H2O (R02722, EC 4.2.1.20). Catalysed by tryptophan synthase alpha chain: E5678_00980; tryptophan synthase beta chain: trpB (E5678_00985).

## Phenylalanine biosynthesis, chorismate => phenylpyruvate => phenylalanine (module M00024, complete in this genome)
Step 1: Chorismate <=> Prephenate (R01715, EC 5.4.99.5). Catalysed by chorismate mutase / prephenate dehydratase: pheA (E5678_01795).
Step 2: Prephenate => Phenylpyruvate. Prephenate <=> Phenylpyruvate + H2O + CO2 (R01373, EC 4.2.1.51). Catalysed by chorismate mutase / prephenate dehydratase: pheA.
Step 3: Phenylpyruvate <=> L-Phenylalanine. L-Phenylalanine + 2-Oxoglutarate <=> Phenylpyruvate + L-Glutamate (R00694, EC 2.6.1.57, 2.6.1.9). Catalysed by histidinol-phosphate aminotransferase: E5678_06890, hisC (E5678_07325), E5678_12210; aromatic-amino-acid transaminase: E5678_06605.

## Tyrosine biosynthesis, chorismate => HPP => tyrosine (module M00025, complete in this genome)
Step 1: Chorismate <=> Prephenate. Reaction R01715 (pheA), as in step 1 of module M00024.
Step 2: Prephenate <=> 3-(4-Hydroxyphenyl)pyruvate. Prephenate + NAD+ <=> 3-(4-Hydroxyphenyl)pyruvate + CO2 + NADH + H+ (R01728, EC 1.3.1.12). Catalysed by prephenate dehydrogenase: E5678_01790.
Step 3: 3-(4-Hydroxyphenyl)pyruvate <=> L-Tyrosine. L-Tyrosine + 2-Oxoglutarate <=> 3-(4-Hydroxyphenyl)pyruvate + L-Glutamate (R00734, EC 2.6.1.57, 2.6.1.9). Catalysed by histidinol-phosphate aminotransferase: E5678_06890, hisC, E5678_12210; aromatic-amino-acid transaminase: E5678_06605.

## Further reactions
  Prephenate => L-Arogenate. Oxaloacetate + L-Arogenate <=> L-Aspartate + Prephenate (R01731, EC 2.6.1.57). Catalysed by aromatic-amino-acid transaminase: E5678_06605.
  L-Arogenate => L-Phenylalanine. L-Arogenate <=> L-Phenylalanine + H2O + CO2 (R00691, EC 4.2.1.51). Catalysed by chorismate mutase / prephenate dehydratase: pheA.
  Chorismate => 3-Hydroxybenzoate. Chorismate <=> 3-Hydroxybenzoate + Pyruvate (R10597, EC 4.1.3.45). Catalysed by chorismate lyase / 3-hydroxybenzoate synthase: E5678_13820.
  Indoleglycerol phosphate <=> Indole. Indoleglycerol phosphate <=> Indole + D-Glyceraldehyde 3-phosphate (R02340, EC 4.2.1.20). Catalysed by tryptophan synthase alpha chain: E5678_00980; tryptophan synthase beta chain: trpB.
  Indole => L-Tryptophan. L-Serine + Indole <=> L-Tryptophan + H2O (R00674, EC 4.2.1.20). Catalysed by tryptophan synthase alpha chain: E5678_00980; tryptophan synthase beta chain: trpB.
  L-Phenylalanine => L-Tyrosine. Tetrahydrobiopterin + L-Phenylalanine + Oxygen <=> Dihydrobiopterin + L-Tyrosine + H2O (R01795, EC 1.14.16.1). Catalysed by phenylalanine-4-hydroxylase: E5678_14255.

## Compounds on the reference map, across all species
Phosphoenolpyruvate; L-Tryptophan; L-Phenylalanine; L-Tyrosine; Anthranilate; 5-Phospho-alpha-D-ribose 1-diphosphate; Phenylpyruvate; 3,4-Dihydroxybenzoate; Chorismate; Prephenate; D-Erythrose 4-phosphate; Quinate; D-Fructose 1,6-bisphosphate; L-Aspartate 4-semialdehyde; Indole; Shikimate; 3-Hydroxybenzoate; L-Arogenate; 3-Dehydroquinate; D-Fructose 1-phosphate; 3-(4-Hydroxyphenyl)pyruvate; 5-O-(1-Carboxyvinyl)-3-phosphoshikimate; 1-(2-Carboxyphenylamino)-1-deoxy-D-ribulose 5-phosphate; 3-Dehydroshikimate; Shikimate 3-phosphate; Indoleglycerol phosphate; N-(5-Phospho-D-ribosyl)anthranilate; 2-Dehydro-3-deoxy-D-arabino-heptonate 7-phosphate; 6-Deoxy-5-ketofructose 1-phosphate; 2-Amino-3,7-dideoxy-D-threo-hept-6-ulosonic acid; L-Homophenylalanine; 2-Oxo-4-phenylbutyric acid; 2-Benzylmalic acid; 3-Benzylmalic acid; (4R,5R)-4,5-Dihydroxycyclohexa-1(6),2-diene-1-carboxylate

## Modules complete in this genome
  Shikimate pathway, phosphoenolpyruvate + erythrose-4P => chorismate (M00022)
  Tryptophan biosynthesis, chorismate => tryptophan (M00023)
  Phenylalanine biosynthesis, chorismate => phenylpyruvate => phenylalanine (M00024)
  Tyrosine biosynthesis, chorismate => HPP => tyrosine (M00025)

## Related pathways
  Glycolysis / Gluconeogenesis; Pentose phosphate pathway; Ubiquinone and other terpenoid-quinone biosynthesis; Tyrosine metabolism; Phenylalanine metabolism; Benzoate degradation; Tryptophan metabolism; Carbon fixation in photosynthetic organisms; Folate biosynthesis
